# Galactose metabolism - Plantactinospora sp. KBS50
KEGG pathway plk00052
Organism: Plantactinospora sp. KBS50 (Prokaryotes > Bacteria > Actinomycetota > Plantactinospora)
The steps and any description are KEGG's general ones. This genome's genes are matched to them by orthology.
Class: Metabolism > Carbohydrate metabolism

Galactose degradation, Leloir pathway, galactose => alpha-D-glucose-1P (module M00632, complete in this genome):
(1) D-Galactose <=> alpha-D-Galactose (R10619, EC 5.1.3.3). Catalysed by aldose 1-epimerase: CIK06_02765.
(2) alpha-D-Galactose => alpha-D-Galactose 1-phosphate. ATP + alpha-D-Galactose <=> ADP + alpha-D-Galactose 1-phosphate (R01092, EC 2.7.1.6). Catalysed by galactokinase: galK (CIK06_03705).
(3) alpha-D-Galactose 1-phosphate + UDP-glucose <=> UDP-alpha-D-galactose + D-Glucose 1-phosphate. UDP-glucose + alpha-D-Galactose 1-phosphate <=> D-Glucose 1-phosphate + UDP-alpha-D-galactose (R00955, EC 2.7.7.12). Catalysed by UDPglucose--hexose-1-phosphate uridylyltransferase: galT (CIK06_04785).
(4) UDP-alpha-D-galactose <=> UDP-glucose. UDP-glucose <=> UDP-alpha-D-galactose (R00291, EC 5.1.3.2). Catalysed by UDP-glucose 4-epimerase: galE (CIK06_03710), galE (CIK06_08305), CIK06_09965, CIK06_12320, CIK06_26110.

Further reactions:
  D-Tagatose 6-phosphate <=> D-Tagatose 1,6-bisphosphate. D-Tagatose 6-phosphate + ATP <=> D-Tagatose 1,6-bisphosphate + ADP (R03236, EC 2.7.1.11). Catalysed by ATP-dependent phosphofructokinase / diphosphate-dependent phosphofructokinase: CIK06_20625, CIK06_25685.
  D-Galactose <=> D-Tagatose (R13545, EC 5.3.1.4). Catalysed by L-arabinose isomerase: CIK06_13065.
  alpha-D-Glucose <=> alpha-D-Glucose 6-phosphate. ATP + alpha-D-Glucose <=> ADP + alpha-D-Glucose 6-phosphate (R01786, EC 2.7.1.2). Catalysed by glucokinase: CIK06_06940, CIK06_20675, CIK06_26675.
  Galactan => D-Galactose. Galactan + H2O <=> D-Galactose + Galactan (R01105, EC 3.2.1.23). Catalysed by beta-galactosidase: CIK06_00865, CIK06_09785, CIK06_13410.
  alpha-D-Galactosyl-(1->3)-1D-myo-inositol <=> D-Galactose + myo-Inositol. alpha-D-Galactosyl-(1->3)-1D-myo-inositol + H2O <=> myo-Inositol + D-Galactose (R01194, EC 3.2.1.22). Catalysed by alpha-galactosidase: CIK06_15130.
  Raffinose => Sucrose. Raffinose + H2O <=> D-Galactose + Sucrose (R01103, EC 3.2.1.22). Catalysed by alpha-galactosidase: CIK06_15130.
  Sucrose => D-Glucose + D-Fructose. Sucrose + H2O <=> D-Fructose + D-Glucose (R00801, EC 3.2.1.20). Catalysed by alpha-glucosidase: CIK06_19815, CIK06_22855.
  Melibiose => D-Galactose + D-Glucose. Melibiose + H2O <=> D-Galactose + D-Glucose (R01101, EC 3.2.1.22). Catalysed by alpha-galactosidase: CIK06_15130.
  Stachyose => D-Galactose + Raffinose. Stachyose + H2O <=> Raffinose + D-Galactose (R03634, EC 3.2.1.22). Catalysed by alpha-galactosidase: CIK06_15130.
  D-Gal alpha 1->6D-Gal alpha 1->6D-Glucose => Melibiose + D-Galactose. D-Gal alpha 1->6D-Gal alpha 1->6D-Glucose + H2O <=> D-Galactose + Melibiose (R05549, EC 3.2.1.22). Catalysed by alpha-galactosidase: CIK06_15130.
  D-Glucose 1-phosphate <=> UDP-glucose. UTP + D-Glucose 1-phosphate <=> Diphosphate + UDP-glucose (R00289, EC 2.7.7.9). Catalysed by UTP--glucose-1-phosphate uridylyltransferase: CIK06_03205.
  D-Glucose 1-phosphate <=> alpha-D-Glucose 6-phosphate (R00959, EC 5.4.2.2). Catalysed by phosphoglucomutase: CIK06_10315.
  3-beta-D-Galactosyl-sn-glycerol <=> Glycerol + D-Galactose. 3-beta-D-Galactosyl-sn-glycerol + H2O <=> D-Galactose + Glycerol (R01104, EC 3.2.1.22). Catalysed by alpha-galactosidase: CIK06_15130.
  Epimelibiose <=> D-Mannose + D-Galactose. Epimelibiose + H2O <=> D-Mannose + D-Galactose (R01329, EC 3.2.1.22). Catalysed by alpha-galactosidase: CIK06_15130.
  Melibiitol <=> D-Sorbitol + D-Galactose. Melibiitol + H2O <=> D-Sorbitol + D-Galactose (R02926, EC 3.2.1.22). Catalysed by alpha-galactosidase: CIK06_15130.

Modules complete in this genome:
  Galactose degradation, Leloir pathway, galactose => alpha-D-glucose-1P (M00632)
  UDP-Gal biosynthesis, Gal => UDP-Gal (M00554)
